One subsystem of Path2Models BMID000000142790, a genome-scale metabolic model of Enterococcus faecium NRRL B-2354: 7 reactions and 6 genes.
The model assigns no subsystems; reactions are grouped by the KEGG pathway of their KEGG reaction, so a group may be only a fragment of its pathway. Arrows are two-way because the pipeline did not curate directions.

1. L-Glutamine amidohydrolase, EC 1.4.1.13, 1.4.7.1, 3.5.1.2, 3.5.1.38, 4.3.3.6, 6.3.5.4, 6.3.5.5
   H2O + L-glutamine zwitterion <-> NH4(+) + L-glutamate  (intracellular)
   Genes: M7W_1958 or M7W_2180

2. L-Glutamate:NADP+ oxidoreductase (deaminating), EC 1.4.1.13, 1.4.1.2, 1.4.1.3, 1.4.1.4
   H2O + NADP(+) + L-glutamate <-> H(+) + NH4(+) + 2-oxoglutarate + NADPH  (intracellular)
   Genes: M7W_1144

3. L-glutamate:NAD+ oxidoreductase (deaminating), EC 1.4.1.2, 1.4.1.3, 1.4.1.4
   H2O + NAD(+) + L-glutamate <-> H(+) + NADH(2-) + NH4(+) + 2-oxoglutarate  (intracellular)
   Genes: M7W_1144

4. D-Glutamine amidohydrolase, EC 3.5.1.2, 3.5.1.35, 3.5.1.38
   NH4(+) + D-glutamate <-> D-glutamine + H2O  (intracellular)
   Genes: M7W_1958

5. glutamate racemase, EC 5.1.1.3
   L-glutamate <-> D-glutamate  (intracellular)
   Genes: M7W_1797

6. UDP-N-acetylmuramoyl-L-alanine:D-glutamate ligase(ADP-forming), EC 6.3.2.9
   H(+) + ADP + phosphate + UDP-N-acetylmuramoyl-L-alanyl-D-glutamate(4-) <-> UDP-N-acetylmuramoyl-L-alaninate(3-) + ATP + D-glutamate  (intracellular)
   Genes: M7W_2106

7. UDP-N-acetylmuramate:L-alanine ligase (ADP-forming), EC 6.3.2.8
   H(+) + UDP-N-acetylmuramoyl-L-alaninate(3-) + ADP + phosphate <-> ATP + L-alanine zwitterion + UDP-N-acetyl-alpha-D-muramate  (intracellular)
   Genes: M7W_1301

Subsystem: D-Glutamine and D-glutamate metabolism